Terpenoid backbone biosynthesis in Staphylococcus aureus subsp. aureus DSM 20231
Subsystem of 1241616.6 (emmamglass/PATHGENN), a genome-scale metabolic model of Staphylococcus aureus subsp. aureus DSM 20231. It holds 12 reactions and 11 genes.
The model file names no subsystems; reactions are grouped by the subsystem or pathway that their identifiers have in BiGG, VMH, KEGG or MetaCyc, so a group may be only a fragment of its pathway.
Identifiers like sau:SA0453 are KEGG genes, often of other species, which seem to stand in for this genome's matching genes.

1. Cdp-Me Kinase, EC 2.7.1.148
   4--cytidine5-diphospho-2-C-methyl-D-erythritol + ATP <-> 2-phospho-4--cytidine5-diphospho-2-C-methyl-D-erythritol + ADP + H+  (cytosol)
   Genes: sau:SA0453

2. (E)-4-hydroxy-3-methylbut-2-en-1-yl diphosphate reductase, EC 1.17.1.2
   1-Hydroxy-2-methyl-2-butenyl 4-diphosphate + NADH + H+ -> H2O + NAD + DMAPP  (cytosol)
   Genes: piv:NCTC13079_00754 or sth:STH1670

3. Isopentenylpyrophosphate Isomerase, EC 5.3.3.2
   Isopentenyldiphosphate <-> DMAPP  (cytosol)
   Genes: sac:SACOL2341

4. (2E,6E)-farnesyl diphosphate synthetase, EC 2.5.1.1
   Isopentenyldiphosphate + DMAPP -> PPi + H+ + Geranyldiphosphate  (cytosol)
   Genes: sac:SACOL1566

5. (2E,6E)-farnesyl diphosphate synthase, EC 2.5.1.10
   Geranyldiphosphate + Isopentenyldiphosphate -> PPi + H+ + Farnesyldiphosphate  (cytosol)
   Genes: sac:SACOL1566

6. Heppp Synthase, EC 2.5.1.30
   4 Isopentenyldiphosphate + Farnesyldiphosphate -> all-trans-Heptaprenyl diphosphate + 4 PPi + 4 H+  (cytosol)
   Genes: sje:AAV35_14170 or sau:SA1302

7. Trans,Trans-Farnesyl-Diphosphate:Isopentenyl-Diphosphate Farnesyltranstransferase, EC 2.5.1.29
   Isopentenyldiphosphate + Farnesyldiphosphate -> PPi + H+ + Geranylgeranyl diphosphate  (cytosol)
   Genes: sac:SACOL1566

8. (E)-4-hydroxy-3-methylbut-2-en-1-yl diphosphate reductase, EC 1.17.1.2
   NADPH + H+ + 1-Hydroxy-2-methyl-2-butenyl 4-diphosphate -> H2O + NADP + Isopentenyldiphosphate  (cytosol)
   Genes: piv:NCTC13079_00754 or sth:STH1670

9. Di-Trans,Poly-Cis-Decaprenyl-Diphosphate:Isopentenyl-Diphosphate, EC 2.5.1.31
   trans,trans,cis-Geranylgeranyl diphosphate + 7 Isopentenyldiphosphate -> 7 PPi + 7 H+ + Bactoprenyl diphosphate  (cytosol)
   Genes: sam:MW1143

10. Atp:(R)-5-Phosphomevalonate Phosphotransferase, EC 2.7.4.2
   5-phosphomevalonate + ATP + H+ <-> ADP + 5-diphosphomevalonate  (cytosol)
   Genes: sau:SA0549

11. Atp:(R)-5-Diphosphomevalonate Carboxy-Lyase (Adding Atp; Isopentenyl-Diphosphate-Forming), EC 4.1.1.33
   5-diphosphomevalonate + ATP -> Isopentenyldiphosphate + ADP + Phosphate + CO2  (cytosol)
   Genes: sam:MW0546

12. Hydroxymethylglutaryl-Coa Reductase, EC 1.1.1.88
   Mevalonic acid + 2 NAD + CoA <-> 2 NADH + 2 H+ + HMG-CoA  (cytosol)
   Genes: sac:SACOL2560

Genes: sau:SA0453, sje:AAV35_14170, sau:SA1302, sac:SACOL2341, sam:MW0546, sam:MW1143, piv:NCTC13079_00754, sth:STH1670, sau:SA0549, sac:SACOL2560, sac:SACOL1566